De Novo Triacylglycerol Biosynthesis TG(18:0/18:4(6Z,9Z,12Z,15Z)/22:2(13Z,16Z)) (SMP0089956, PW090976)

Organism: Rattus norvegicus
Category: Metabolic

Summary
A triglyceride (TG, triacylglycerol, TAG, or triacylglyceride) is an ester derived from glycerol and three fatty acids. Triglycerides are the main constituents of body fat in humans and other animals, as well as vegetable fat. They are also present in the blood to enable the bidirectional transference of adipose fat and blood glucose from the liver, and are a major component of human skin oils (Wikipedia). De novo biosynthesis of triglycerides is also known as the phosphatidic acid pathway, and it is mainly associated with the liver and adipose tissue. All membrane-localized enzymes are coloured dark green in the image. First, dihydroxyacetone phosphate (or glycerone phosphate) from glycolysis is used by the cytosolic enzyme glycerol-3-phosphate dehydrogenase [NAD(+)] to synthesize sn-glycerol 3-phosphate. Second, the mitochondrial outer membrane enzyme glycerol-3-phosphate acyltransferase esterifies an acyl-group to the sn-1 position of sn-glycerol 3-phosphate to form 1-acyl-sn-glycerol 3-phosphate (lysophosphatidic acid or LPA). The next three steps are localized to the endoplasmic reticulum membrane. The enzyme 1-acyl-sn-glycerol-3-phosphate acyltransferase converts LPA into phosphatidic acid (1,2-diacyl-sn-glycerol 3-phosphate) by esterifying an acyl-group to the sn-2 position of the glycerol backbone. Next, magnesium-dependent phosphatidate phosphatase catalyzes the conversion of phosphatidic acid into diacylglycerol. Last, the enzyme diacylglycerol O-acyltransferase synthesizes triacylglycerol from diacylglycerol and a fatty acyl-CoA.

Reactions
1. NADH + Dihydroxyacetone phosphate + Hydrogen Ion => NAD + Glycerol 3-phosphate; catalysed by Glycerol-3-phosphate dehydrogenase [NAD(+)], cytoplasmic (Gpd1l)
2. Stearoyl-CoA + Glycerol 3-phosphate => Coenzyme A + LPA(18:0/0:0); catalysed by Glycerol-3-phosphate acyltransferase 2, mitochondrial (Gpat2)
3. Transport: LPA(18:0/0:0) [Mitochondrial Outer Membrane] => LPA(18:0/0:0) [Endoplasmic Reticulum Membrane]
4. LPA(18:0/0:0) + Stearidonoyl-CoA => Coenzyme A + PA(18:0/18:4(6Z,9Z,12Z,15Z)); catalysed by 1-acylglycerol-3-phosphate O-acyltransferase 1
5. Water + PA(18:0/18:4(6Z,9Z,12Z,15Z)) => DG(18:0/18:4(6Z,9Z,12Z,15Z)/0:0) + Phosphate; catalysed by Lipin 2
6. Docosadienoyl-CoA + DG(18:0/18:4(6Z,9Z,12Z,15Z)/0:0) => Coenzyme A + TG(18:0/18:4(6Z,9Z,12Z,15Z)/22:2(13Z,16Z)); catalysed by Diacylglycerol O-acyltransferase (Dgat1)

Linked pathways
Glycolysis via Dihydroxyacetone phosphate

Proteins
Glycerol-3-phosphate dehydrogenase [NAD(+)] (Gpd1l, D3ZAP9); Glycerol-3-phosphate acyltransferase 2, mitochondrial (Gpat2, D3ZI76); 1-acylglycerol-3-phosphate O-acyltransferase 1; Lipin 2; Diacylglycerol O-acyltransferase 1 (Dgat1, Q9ERM3)

Metabolites
Coenzyme A; DG(18:0/18:4(6Z,9Z,12Z,15Z)/0:0); Dihydroxyacetone phosphate; Docosadienoyl-CoA; Glycerol 3-phosphate; Hydrogen Ion; LPA(18:0/0:0); NAD; NADH; PA(18:0/18:4(6Z,9Z,12Z,15Z)); Phosphate; Stearidonoyl-CoA; Stearoyl-CoA; TG(18:0/18:4(6Z,9Z,12Z,15Z)/22:2(13Z,16Z)); Water